Pathway: Base excision repair - Cronobacter malonaticus CMCC45402
KEGG pathway csi03410
Organism: Cronobacter malonaticus CMCC45402 (Prokaryotes > Bacteria > Enterobacteria > Cronobacter)
Genes are placed on KEGG's reference pathway by orthology. The organism may not use every step.
Class: Genetic Information Processing > Replication and repair

Genes
* P262_03122: nth protein [K10773; EC 3.2.2.-, 4.2.99.18]
* P262_01392: uracil-DNA glycosylase [K03648; EC 3.2.2.27]
* P262_00892: adenine DNA glycosylase [K03575; EC 3.2.2.31]
* P262_05664: Formamidopyrimidine-DNA glycosylase [K10563; EC 3.2.2.23, 4.2.99.18]
* P262_03948: Endonuclease 8 [K05522; EC 3.2.2.-, 4.2.99.18]
* P262_02029: 3-methyladenine DNA glycosylase [K01247; EC 3.2.2.21]
* P262_00230: DNA-3-methyladenine glycosylase I [K01246; EC 3.2.2.20]
* P262_00923: G/U mismatch-specific DNA glycosylase [K03649; EC 3.2.2.28]
* P262_03342: exonuclease III [K01142; EC 3.1.11.2]
* P262_01930: putative endonuclease 4 [K01151; EC 3.1.21.2]
* P262_05733: DNA polymerase I [K02335; EC 2.7.7.7]
* P262_01057: ssDNA exonuclease RecJ [K07462; EC 3.1.-.-]
* P262_01597: DNA ligase [K01972; EC 6.5.1.2]
* P262_05677: NAD-dependent DNA ligase LigB [K01972; EC 6.5.1.2]
